Path2Models BMID000000142501: Glycine, serine and threonine metabolism
Organism: Chlamydia trachomatis serovar G (strain G/11074)
10 reactions and 15 genes.
The model assigns no subsystems; reactions are grouped by the KEGG pathway of their KEGG reaction, so a group may be only a fragment of its pathway. Arrows are two-way because the pipeline did not curate directions.

1. 2-Phospho-D-glycerate 2,3-phosphomutase, EC 5.4.2.1, 5.4.2.4
   3-phospho-D-glycerate ⇌ 2-phospho-D-glycerate  (intracellular)
   Genes: G11074_03815 or MetaCyc_GJU4_763_MONOMER

2. ATP:L-aspartate 4-phosphotransferase, EC 2.7.2.4
   ATP + L-aspartate(1-) ⇌ 4-phosphonato-L-aspartic acid(2-) + ADP  (intracellular)
   Genes: G11074_01875 or MetaCyc_GJU4_383_MONOMER or MetaCyc_GJU4_713_MONOMER

3. L-Aspartate-4-semialdehyde:NADP+ oxidoreductase (phosphorylating), EC 1.2.1.11
   H(+) + 4-phosphonato-L-aspartic acid(2-) + NADPH ⇌ L-aspartate 4-semialdehyde + NADP(+) + phosphate  (intracellular)
   Genes: G11074_01880 or MetaCyc_GJU4_384_MONOMER

4. L-homoserine:NADP+ oxidoreductase, EC 1.1.1.3
   H(+) + L-aspartate 4-semialdehyde + NADPH ⇌ L-homoserine zwitterion + NADP(+)  (intracellular)
   Genes: MetaCyc_GJU4_383_MONOMER

5. dihydrolipoylprotein:NAD+ oxidoreductase, EC 1.8.1.4
   H(+) + NADH(2-) + lipoylprotein ⇌ dihydrolipoylprotein + NAD(+)  (intracellular)
   Genes: G11074_02930

6. S-aminomethyldihydrolipoylprotein:(6S)-tetrahydrofolate aminomethyltransferase (ammonia-forming), EC 2.1.2.10
   NH4(+) + dihydrolipoylprotein + (6R)-5,10-methylenetetrahydrofolate ⇌ (6S)-5,6,7,8-tetrahydrofolate + S(8)-aminomethyldihydrolipoylprotein  (intracellular)
   Genes: G11074_02240

7. 5,10-Methylenetetrahydrofolate:glycine hydroxymethyltransferase, EC 2.1.2.1
   (6R)-5,10-methylenetetrahydrofolate + H2O + glycine ⇌ L-serine + (6S)-5,6,7,8-tetrahydrofolate  (intracellular)
   Genes: G11074_02240 or MetaCyc_GJU4_458_MONOMER

8. CDP-diacylglycerol:L-serine 3-phosphatidyltransferase, EC 2.7.8.8
   H(+) + CMP + 3-sn-phosphatidyl-L-serine ⇌ a CDP-diacylglycerol + L-serine  (intracellular)
   Genes: G11074_04385 or MetaCyc_GJU4_879_MONOMER

9. L-serine hydro-lyase [adding 1-C-(indol-3-yl)glycerol 3-phosphate; L-tryptophan and glyceraldehyde-3-phosphate-forming], EC 4.2.1.20
   H2O + D-glyceraldehyde 3-phosphate + L-tryptophan zwitterion ⇌ L-serine + (1S,2R)-1-C-(indol-3-yl)glycerol 3-phosphate(2-)  (intracellular)
   Genes: G11074_00875 or G11074_00880 or MetaCyc_GJU4_176_MONOMER

10. L-Serine:glyoxylate aminotransferase, EC 2.6.1.45
   L-serine + glyoxylate ⇌ glycine + 3-hydroxypyruvate  (intracellular)
   Genes: G11074_02240